A KEGG organism pathway
Organism: Pseudomonas sp. Os17 (Prokaryotes > Bacteria > other Gammaproteobacteria > Pseudomonas)
Derived from the reference map by orthology, which does not show that the pathway is active here.

## Reactions
* L-Selenocysteine => L-Alanine + Hydrogen selenide. L-Selenocysteine + Reduced acceptor <=> Hydrogen selenide + L-Alanine + Acceptor (R03599, EC 4.4.1.16). Catalysed by cysteine desulfurase / selenocysteine lyase: POS17_1330.
* Hydrogen selenide => Selenophosphoric acid. ATP + Hydrogen selenide + H2O <=> AMP + Selenophosphoric acid + Orthophosphate (R03595, EC 2.7.9.3). Catalysed by selenide, water dikinase: POS17_2267.
* Selenate => Adenylyl selenate. ATP + Selenate <=> Diphosphate + Adenylyl selenate (R04929, EC 2.7.7.4). Catalysed by bifunctional enzyme CysN/CysC: POS17_0942; sulfate adenylyltransferase subunit 2: POS17_0941.
* Se-Methyl-L-selenocysteine => Methaneselenol. Se-Methyl-L-selenocysteine + H2O <=> Pyruvate + Ammonia + Methaneselenol (R09366, EC 4.4.1.1). Catalysed by cystathionine gamma-lyase: SVEN_6204 (POS17_3702).
* L-Selenocysteine => L-Selenocystathionine. O-Phosphorylhomoserine + L-Selenocysteine <=> L-Selenocystathionine + Orthophosphate (R04944, EC 2.5.1.48). Catalysed by cystathionine gamma-synthase: mdeA (POS17_3934).
* L-Selenocystathionine => Selenohomocysteine. L-Selenocystathionine + H2O <=> Selenohomocysteine + Ammonia + Pyruvate (R04941, EC 4.4.1.13). Catalysed by cysteine-S-conjugate beta-lyase: POS17_3598.
* Selenohomocysteine => L-Selenomethionine. Selenohomocysteine + 5-Methyltetrahydropteroyltri-L-glutamate <=> L-Selenomethionine + Tetrahydropteroyltri-L-glutamate (R09365, EC 2.1.1.13, 2.1.1.14). Catalysed by 5-methyltetrahydrofolate--homocysteine methyltransferase: metH (POS17_3817); 5-methyltetrahydropteroyltriglutamate--homocysteine methyltransferase: POS17_4866.
* L-Selenomethionine => Methaneselenol. L-Selenomethionine + H2O <=> Methaneselenol + Ammonia + 2-Oxobutanoate (R04770, EC 4.4.1.1, 4.4.1.11). Catalysed by cystathionine gamma-lyase: SVEN_6204; methionine-gamma-lyase: megL (POS17_3652).
* L-Selenomethionine => Selenomethionyl-tRNA(Met). ATP + L-Selenomethionine + tRNA(Met) <=> AMP + Diphosphate + Selenomethionyl-tRNA(Met) (R04773, EC 6.1.1.10). Catalysed by methionyl-tRNA synthetase: metG (POS17_4820).
* L-Selenocysteine => L-Selenocystathionine. O-Succinyl-L-homoserine + L-Selenocysteine <=> L-Selenocystathionine + Succinate (R04946, EC 2.5.1.48). Catalysed by cystathionine gamma-synthase: mdeA.

The pathway described above: Selenocompound metabolism - Pseudomonas sp. Os17
KEGG pathway psos00450
Class: Metabolism > Metabolism of other amino acids
